One subsystem of 946_or_mb1_mdr_rdr_dp_mb2_lib_bz_fix (JorgeAEP/JorgeEspejel_MasterThesis), a genome-scale metabolic model of an organism or community that the file does not name: 5 reactions and 10 genes.
The model file names no subsystems; reactions are grouped by the subsystem or pathway that their identifiers have in BiGG, VMH, KEGG or MetaCyc, so a group may be only a fragment of its pathway.

1. Amidase, EC 3.5.1.4
   Acetamide + H2O => Acetate + Ammonium  (cytosol)
   Genes: DJGOON_00141 or DJGOON_01150 or DJGOON_01923 or DJGOON_03839
   Rhea 45048, 45049; KEGG R00321; MetaNetX MNXR95815

2. Choline dehydrogenase, EC 1.1.1.1
   Choline + NAD+ => Betaine aldehyde + H+ + NADH  (cytosol)
   Genes: DJGOON_02109 or DJGOON_05629
   Rhea 33051, 33052; KEGG R08557; MetaNetX MNXR96697

3. D amino acid oxidase, EC 1.4.3.19, 1.4.3.3
   D-Alanine + H2O + O2 => Hydrogen peroxide + Ammonium + Pyruvate  (cytosol)
   Genes: DJGOON_02111
   Rhea 22688, 22689; KEGG R05861; MetaNetX MNXR97134

4. G glutamyltransferase, EC 2.3.2.2
   L-Alanine + Reduced glutathione => Cys Gly + 5 L Glutamyl L alanine  (cytosol)
   Genes: DJGOON_03330 or (DJGOON_02955 and DJGOON_03485)
   MetaNetX MNXR100451

5. NH4OH dissociation
   H+ + Ammonium hydroxide <=> H2O + Ammonium  (cytosol)
   MetaNetX MNXR101949

Subsystem: Other Amino Acid Metabolism